Phospholipid Biosynthesis CL(10:0/19:1(9Z)/10:0/19:1(9Z)) (SMP0563446)

Organism: Bacteroides plebeius
Category: Metabolite Pathway / Metabolic
Propagated by homology from SMP0001778

Description:
Phospholipids are membrane components in E. coli. The major phospholipids of E. coli are phosphatidylethanolamine, phosphatidylglycerol, and cardiolipin. All phospholipids contain sn-glycerol-3-phosphate esterified with fatty acids at the sn-1 and sn-2 positions. The reaction starts from a glycerone phosphate (dihydroxyacetone phosphate) produced in glycolysis. The glycerone phosphate is transformed into an sn-glycerol 3-phosphate (glycerol 3 phosphate) by NADPH-driven glycerol-3-phosphate dehydrogenase. sn-Glycerol 3-phosphate is transformed to a 1-acyl-sn-glycerol 3-phosphate (lysophosphatidic acid). This can be achieved by an sn-glycerol-3-phosphate acyltransferase that interacts either with a long-chain acyl-CoA or with an acyl-[acp]. The 1-acyl-sn-glycerol 3-phosphate is transformed into a 1,2-diacyl-sn-glycerol 3-phosphate (phosphatidic acid) through a 1-acylglycerol-3-phosphate O-acyltransferase. This compound is then converted into a CPD-diacylglycerol through a CTP phosphatidate cytididyltransferase. CPD-diacylglycerol can be transformed either into an L-1-phosphatidylserine or an L-1-phosphatidylglycerol-phosphate through a phosphatidylserine synthase or a phosphatidylglycerophosphate synthase, respectively. The L-1-phosphatidylserine transforms into L-1-phosphatidylethanolamine through a phosphatidylserine decarboxylase. On the other hand, L-1-phosphatidylglycerol-phosphate gets transformed into an L-1-phosphatidyl-glycerol through a phosphatidylglycerophosphatase. These 2 products combine to produce a cardiolipin and an ethanolamine. The L-1 phosphatidyl-glycerol can also interact with cardiolipin synthase resulting in a glycerol and a cardiolipin.